Lysine metabolism in an organism or community that the file does not name
Subsystem of iG2583_1286 (pascalaldo/bigg_models_data), a genome-scale metabolic model of an organism or community that the file does not name. It holds 3 reactions and 3 genes.
The model file names no subsystems; reactions are grouped by the subsystem or pathway that their identifiers have in BiGG, VMH, KEGG or MetaCyc, so a group may be only a fragment of its pathway.

- 2 H2O + NAD+ + Piperideine -> 5-Aminopentanoate + H+ + NADH in the cytosol. Piperideine dehydrogenase (EC 1.5.1), encoded by G2583_3847.
- H2O + NAD+ + 5-Oxopentanoate <-> Glutarate + 2 H+ + NADH in the cytosol. glutarate-semialdehyde:NAD+ oxidoreductase (EC 1.2.1.20), encoded by G2583_3307.
- ATP + CoA + Glutarate -> ADP + Glutaryl-CoA + Phosphate in the cytosol. glutaryl-CoA synthetase (EC 6.2.1.6), encoded by G2583_0884.

Genes: G2583_3847, G2583_3307, G2583_0884